Ubiquinone and other terpenoid-quinone biosynthesis in an organism or community that the file does not name
Subsystem of bin5.fa_assembly.RAST.mdl (vicru93/Community-scale-metabolic-modelling-in-AD), a genome-scale metabolic model of an organism or community that the file does not name. It holds 10 reactions and 8 genes.
The model file names no subsystems; reactions are grouped by the subsystem or pathway that their identifiers have in BiGG, VMH, KEGG or MetaCyc, so a group may be only a fragment of its pathway.

1. L-Tyrosine:2-oxoglutarate aminotransferase (rxn00527_c0), EC 2.6.1.5, 2.6.1.57, 2.6.1.1, 2.6.1.9
   2-Oxoglutarate + L-Tyrosine ⇌ L-Glutamate + p-hydroxyphenylpyruvate  (cytosol)
   Genes: bin5.fa_assembly.RAST.CDS.1627 or (bin5.fa_assembly.RAST.CDS.1055 and bin5.fa_assembly.RAST.CDS.1055_mRNA) or (bin5.fa_assembly.RAST.CDS.1976_mRNA and bin5.fa_assembly.RAST.CDS.1976)

2. all-trans-octaprenyl-diphosphate:4-hydroxybenzoate 3-octaprenyltransferase (rxn03893_c0), EC 2.5.1.39, 2.5.1.-
   4-Hydroxybenzoate + Farnesylfarnesylgeraniol → 3-Octaprenyl-4-hydroxybenzoate + PPi + H+  (cytosol)

3. 3-octaprenyl-4-hydroxybenzoate carboxy-lyase (rxn03393_c0), EC 4.1.1.-
   H+ + 3-Octaprenyl-4-hydroxybenzoate → CO2 + 2-Octaprenylphenol  (cytosol)

4. rxn03394 (rxn03394_c0), EC 1.14.13.-
   NADPH + O2 + H+ + 2-Octaprenylphenol → H2O + NADP + 2-Octaprenyl-6-hydroxyphenol  (cytosol)
   Genes: bin5.fa_assembly.RAST.CDS.2190

5. S-adenosyl-L-methionine:3-(all-trans-octaprenyl)benzene-1,2-diol 2-O-methyltransferase (rxn03395_c0), EC 2.1.1.222
   S-Adenosyl-L-methionine + 2-Octaprenyl-6-hydroxyphenol → S-Adenosyl-homocysteine + H+ + 2-Octaprenyl-6-methoxyphenol  (cytosol)

6. rxn03396 (rxn03396_c0), EC 1.14.13.-
   NADPH + O2 + 2-Octaprenyl-6-methoxyphenol → H2O + NADP + H+ + 2-Octaprenyl-6-methoxy-1,4-benzoquinone  (cytosol)
   Genes: bin5.fa_assembly.RAST.CDS.2191_mRNA and bin5.fa_assembly.RAST.CDS.2191

7. Chorismate hydroxymutase (rxn01258_c0), EC 5.4.4.2, 5.4.99.6
   Chorismate → Isochorismate  (cytosol)

8. (1R,6R)-6-hydroxy-2-succinylcyclohexa-2,4-diene-1-carboxylate hydrolyase (2-succinylbenzoate-forming) (rxn02832_c0), EC 4.2.1.113
   SHCHC → H2O + Succinylbenzoate  (cytosol)

9. O-Succinylbenzoate:CoA ligase (AMP-forming) (rxn02831_c0), EC 6.2.1.26
   Succinylbenzoate + ATP + CoA → PPi + AMP + H+ + Succinylbenzoyl-CoA  (cytosol)

10. O-Succinylbenzoyl-CoA 1,4-dihydroxy-2-naphthoate-lyase (rxn02898_c0), EC 4.1.3.36
   Succinylbenzoyl-CoA → CoA + 1-4-Dihydroxy-2-naphthoate  (cytosol)